One subsystem of bin_026 (David-Lee86/min-com-choc), a genome-scale metabolic model of an organism or community that the file does not name: 3 reactions and 5 genes.

reaction | equation | compartment | EC | gene rule | PMID
RXN-8629 | a [glycine-cleavage complex H protein] N6-dihydrolipoyl-L-lysine + NAD+ <=> a [glycine-cleavage complex H protein] N6-[(R)-lipoyl]-L-lysine + NADH + H+ | cytosol | - | - | -
P-protein | glycine + a [glycine-cleavage complex H protein] N6-[(R)-lipoyl]-L-lysine + H+ <=> a [glycine-cleavage complex H protein] N6-aminomethyldihydrolipoyl-L-lysine + CO2 | cytosol | - | (bin_026_contig340_29469_29864_+) or (bin_026_contig340_29141_29401_+) or (bin_026_contig340_26814_29093_+) | -
S-aminomethyldihydrolipoylprotein:(6S)-tetrahydrofolate aminomethyltransferase (ammonia-forming) | a [glycine-cleavage complex H protein] N6-aminomethyldihydrolipoyl-L-lysine + a tetrahydrofolate <=> a [glycine-cleavage complex H protein] N6-dihydrolipoyl-L-lysine + a 5,10-methylenetetrahydrofolate + ammonium | cytosol | - | (bin_026_contig340_25313_25792_+) or (bin_026_contig340_25935_26426_+) | -

Subsystem: glycine cleavage